One subsystem of Ochrobactrum_A_rhizosphaerae_MAG_02_testmultiplegenomes (TheMEMOLab/SalmonMicrobialGenomeAtlas_SMGA), a genome-scale metabolic model of an organism or community that the file does not name: 16 reactions and 23 genes.
The model file names no subsystems; reactions are grouped by the subsystem or pathway that their identifiers have in BiGG, VMH, KEGG or MetaCyc, so a group may be only a fragment of its pathway.

1. 1 5 phospho D ribosyl ATP diphosphate phospho alpha D ribosyl transferase, EC 2.4.2.17
   ATP + 5-Phospho-alpha-D-ribose 1-diphosphate => H+ + Diphosphate + 1-(5-Phosphoribosyl)-ATP  (cytosol)
   Genes: Ochrobactrum_A_rhizosphaerae_MAG_02__testmultiplegenomes.RAST.CDS.3189 or Ochrobactrum_A_rhizosphaerae_MAG_02__testmultiplegenomes.RAST.CDS.3190

2. Phosphoribosyl ATP pyrophosphohydrolase, EC 3.6.1.31
   H2O + 1-(5-Phosphoribosyl)-ATP => 2 H+ + Diphosphate + 1-(5-Phosphoribosyl)-AMP  (cytosol)
   Genes: Ochrobactrum_A_rhizosphaerae_MAG_02__testmultiplegenomes.RAST.CDS.2057

3. 1 5 phospho D ribosyl AMP 1 6 hydrolase, EC 3.5.4.19
   H2O + 1-(5-Phosphoribosyl)-AMP <=> 1-(5-Phosphoribosyl)-5-[(5-phosphoribosylamino)methylideneamino]imidazole-4-carboxamide  (cytosol)
   Genes: Ochrobactrum_A_rhizosphaerae_MAG_02__testmultiplegenomes.RAST.CDS.2100

4. N 5 Phospho D ribosylformimino 5 amino 1 5 phospho D ribosyl 4 imidazolecarboxamide ketol isomerase, EC 5.3.1.16
   H+ + 1-(5-Phosphoribosyl)-5-[(5-phosphoribosylamino)methylideneamino]imidazole-4-carboxamide <=> 5-[(5-phospho-1-deoxyribulos-1-ylamino)methylideneamino]-1-(5-phosphoribosyl)imidazole-4-carboxamide  (cytosol)
   Genes: Ochrobactrum_A_rhizosphaerae_MAG_02__testmultiplegenomes.RAST.CDS.2059

5. R04558, EC 2.4.2.-, 4.1.3.-, 4.3.2.10
   L-Glutamine + 5-[(5-phospho-1-deoxyribulos-1-ylamino)methylideneamino]-1-(5-phosphoribosyl)imidazole-4-carboxamide => 2 H+ + L-Glutamate + D-erythro-1-(Imidazol-4-yl)glycerol 3-phosphate + 5-Amino-1-(5-Phospho-D-ribosyl)imidazole-4-carboxamide  (cytosol)
   Genes: Ochrobactrum_A_rhizosphaerae_MAG_02__testmultiplegenomes.RAST.CDS.2060 or Ochrobactrum_A_rhizosphaerae_MAG_02__testmultiplegenomes.RAST.CDS.2058

6. D erythro 1 Imidazol 4 ylglycerol 3 phosphate hydro lyase, EC 4.2.1.19
   D-erythro-1-(Imidazol-4-yl)glycerol 3-phosphate => H2O + 3-(Imidazol-4-yl)-2-oxopropyl phosphate  (cytosol)
   Genes: Ochrobactrum_A_rhizosphaerae_MAG_02__testmultiplegenomes.RAST.CDS.2062

7. 5 Amino 2 oxopentanoate 2 oxoglutarate aminotransferase, EC 2.6.1.9
   2-Oxoglutarate + L-Histidinol phosphate <=> L-Glutamate + 3-(Imidazol-4-yl)-2-oxopropyl phosphate  (cytosol)
   Genes: (Ochrobactrum_A_rhizosphaerae_MAG_02__testmultiplegenomes.RAST.CDS.974 or Ochrobactrum_A_rhizosphaerae_MAG_02__testmultiplegenomes.RAST.CDS.2567) and (Ochrobactrum_A_rhizosphaerae_MAG_02__testmultiplegenomes.RAST.CDS.974 or Ochrobactrum_A_rhizosphaerae_MAG_02__testmultiplegenomes.RAST.CDS.2567)

8. N Formyl L glutamate amidohydrolase, EC 3.5.1.68
   H2O + nforglu <=> L-Glutamate + Formate  (cytosol)
   Genes: Ochrobactrum_A_rhizosphaerae_MAG_02__testmultiplegenomes.RAST.CDS.3705 or Ochrobactrum_A_rhizosphaerae_MAG_02__testmultiplegenomes.RAST.CDS.1862

9. 4 imidazolone 5 propanoate amidohydrolase, EC 3.5.2.7
   H2O + H+ + 4-Imidazolone-5-propanoate => N-Formimidoyl-L-glutamate  (cytosol)
   Genes: Ochrobactrum_A_rhizosphaerae_MAG_02__testmultiplegenomes.RAST.CDS.3707

10. N Formimino L glutamate iminohydrolase, EC 3.5.3.13
   H2O + N-Formimidoyl-L-glutamate <=> Ammonium + nforglu  (cytosol)
   Genes: Ochrobactrum_A_rhizosphaerae_MAG_02__testmultiplegenomes.RAST.CDS.3708

11. 4 5 Dihydro 4 oxo 5 imidazolepropanoate hydro lyase, EC 4.2.1.49
   H+ + 4-Imidazolone-5-propanoate <=> H2O + Urocanate  (cytosol)
   Genes: Ochrobactrum_A_rhizosphaerae_MAG_02__testmultiplegenomes.RAST.CDS.3704

12. L Histidinol phosphate phosphohydrolase, EC 3.1.3.15
   H2O + L-Histidinol phosphate => Phosphate + L-Histidinol  (cytosol)
   Genes: Ochrobactrum_A_rhizosphaerae_MAG_02__testmultiplegenomes.RAST.CDS.1863

13. L Histidinol NAD plus oxidoreductase, EC 1.1.1.23
   NAD+ + L-Histidinol <=> H+ + NADH + histl_L  (cytosol)
   Genes: Ochrobactrum_A_rhizosphaerae_MAG_02__testmultiplegenomes.RAST.CDS.3500

14. L histidinal NAD plus oxidoreductase, EC 1.1.1.23
   H2O + NAD+ + histl_L => 2 H+ + NADH + L-Histidine  (cytosol)
   Genes: Ochrobactrum_A_rhizosphaerae_MAG_02__testmultiplegenomes.RAST.CDS.3500

15. L histidine ammonia lyase urocanate forming, EC 4.3.1.3
   L-Histidine => Ammonium + Urocanate  (cytosol)
   Genes: Ochrobactrum_A_rhizosphaerae_MAG_02__testmultiplegenomes.RAST.CDS.3706

16. Imidazole acetaldehyde NAD plus oxidoreductase, EC 1.2.1.3
   H2O + NAD+ + Imidazole-4-acetaldehyde => 2 H+ + NADH + Imidazole-4-acetate  (cytosol)
   Genes: Ochrobactrum_A_rhizosphaerae_MAG_02__testmultiplegenomes.RAST.CDS.1842 or Ochrobactrum_A_rhizosphaerae_MAG_02__testmultiplegenomes.RAST.CDS.2364 or Ochrobactrum_A_rhizosphaerae_MAG_02__testmultiplegenomes.RAST.CDS.3657 or Ochrobactrum_A_rhizosphaerae_MAG_02__testmultiplegenomes.RAST.CDS.2440 or Ochrobactrum_A_rhizosphaerae_MAG_02__testmultiplegenomes.RAST.CDS.1662

Subsystem: Histidine metabolism